Cysteine Metabolism in an organism or community that the file does not name
Subsystem of B_fragilis_enterotoxigenic (behzadk/ParaGEM), a genome-scale metabolic model of an organism or community that the file does not name. It holds 9 reactions and 17 genes.
The model file names no subsystems; reactions are grouped by the subsystem or pathway that their identifiers have in BiGG, VMH, KEGG or MetaCyc, so a group may be only a fragment of its pathway.

reaction | equation | compartment | EC | gene rule | PMID
Alanyl aminopeptidase (cys-gly) | Cys-Gly + H2O => L-Cysteine + Glycine | cytosol | 3.4.13.18 | ATCC43860_01097 or ATCC43860_01196 or ATCC43860_01557 | -
Cysteine transaminase | 2-Oxoglutarate + L-Cysteine <=> L-Glutamate + Mercaptopyruvate | cytosol | 2.6.1.3 | ATCC43860_02388 | -
Sulfate adenyltransferase | ATP + GTP + H2O + Sulfate => Adenosine 5'-phosphosulfate + GDP + Phosphate + Diphosphate | cytosol | 2.7.7.4 | ATCC43860_02950 or (ATCC43860_03081 and ATCC43860_03082) | -
Adenylyl-sulfate kinase | Adenosine 5'-phosphosulfate + ATP => ADP + H+ + 3'-Phosphoadenylyl sulfate | cytosol | 2.7.1.25 | ATCC43860_00706 or ATCC43860_03083 | -
Phosphoadenylyl-sulfate reductase (thioredoxin) | 3'-Phosphoadenylyl sulfate + Reduced thioredoxin => 2 H+ + Adenosine 3',5'-bisphosphate + Sulfite + Oxidized thioredoxin | cytosol | 1.8.4.8 | ATCC43860_00095 or ATCC43860_02855 | -
3',5'-bisphosphate nucleotidase | H2O + Adenosine 3',5'-bisphosphate => AMP + Phosphate | cytosol | 3.1.3.7 | ATCC43860_01110 or ATCC43860_03085 | -
Sulfite reductase  NADPH2 | 5 H+ + 3 NADPH + Sulfite => 3 H2O + Hydrogen sulfide + 3 NADP+ | cytosol | 1.8.1.2 | - | -
Cysteine synthase | O-Acetyl-L-serine + Hydrogen sulfide => Acetate + L-Cysteine + H+ | cytosol | 2.5.1.65 | ATCC43860_00825 or ATCC43860_02293 or ATCC43860_02907 | -
Serine O-acetyltransferase | Acetyl-CoA + L-Serine <=> O-Acetyl-L-serine + CoA | cytosol | 2.3.1.30 | ATCC43860_01711 | -